oleate biosynthesis IV (anaerobic) in an organism or community that the file does not name
Subsystem of bsubtilis (hollowjellyfish0405/GEM-Analysis-gapseq-AlphaGEM-Zebrafish), a genome-scale metabolic model of an organism or community that the file does not name. It holds 56 reactions and 11 genes.

reaction | equation | compartment | EC | gene rule | PMID
Dodecanoyl-[acyl-carrier protein]:malonyl-CoA C-acyltransferase(decarboxylating, oxoacyl- and enoyl-reducing) | H+ + NADH + (2E)-Dodecenoyl-[acp] -> NAD + Dodecanoyl-ACP | cytosol | 2.3.1.86 | sp_O07610_O07610 or sp_O31826_O31826 or sp_P23971_P23971 or sp_P94547_P94547 or sp_P96575_P96575 or sp_P54616_P54616 | -
dodecanoyl-[acyl-carrier-protein]:malonyl-[acyl-carrier-protein] C-acyltransferase (decarboxylating) | H+ + Dodecanoyl-ACP + Malonyl-acyl-carrierprotein- -> CO2 + 3-oxotetradecanoyl-acp + ACP | cytosol | 2.3.1.180 | sp_O07610_O07610 or sp_O31826_O31826 or sp_P23971_P23971 or sp_P94547_P94547 or sp_P96575_P96575 or sp_O07600_O07600 or sp_O34340_O34340 or sp_O34746_O34746 | -
(3R)-3-Hydroxytetradecanoyl-[acyl-carrier-protein]:NADP+ oxidoreductase | NADP + HMA <-> H+ + NADPH + 3-oxotetradecanoyl-acp | cytosol | 2.3.1.86 | sp_O07610_O07610 or sp_O31826_O31826 or sp_P23971_P23971 or sp_P94547_P94547 or sp_P96575_P96575 or sp_P51831_P51831 | -
(3R)-3-Hydroxybutanoyl-[acyl-carrier-protein] hydro-lyase | (R)-3-Hydroxybutanoyl-[acyl-carrier protein] -> H2O + But-2-enoyl-[acyl-carrier protein] | cytosol | 4.2.1.59, 4.2.1.58, 4.2.1.60, 4.2.1.61 | sp_P94584_P94584 | -
Butyryl-[acyl-carrier protein]:malonyl-CoA C-acyltransferase(decarboxylating, oxoacyl- and enoyl-reducing) | H+ + NADH + But-2-enoyl-[acyl-carrier protein] -> NAD + Butyryl-ACP | cytosol | 2.3.1.86 | sp_O07610_O07610 or sp_O31826_O31826 or sp_P23971_P23971 or sp_P94547_P94547 or sp_P96575_P96575 or sp_P54616_P54616 | -
butyryl-[acyl-carrier protein]:malonyl-[acyl-carrier-protein] C-acyltransferase (decarboxylating) | H+ + Butyryl-ACP + Malonyl-acyl-carrierprotein- -> CO2 + 3-Oxohexanoyl-[acp] + ACP | cytosol | 2.3.1.180 | sp_O07610_O07610 or sp_O31826_O31826 or sp_P23971_P23971 or sp_P94547_P94547 or sp_P96575_P96575 or sp_O07600_O07600 or sp_O34340_O34340 or sp_O34746_O34746 | -
(3R)-3-Hydroxyhexanoyl-[acyl-carrier-protein]:NADP+ oxidoreductase | NADP + D-3-Hydroxyhexanoyl-[acp] <-> H+ + NADPH + 3-Oxohexanoyl-[acp] | cytosol | 2.3.1.86 | sp_O07610_O07610 or sp_O31826_O31826 or sp_P23971_P23971 or sp_P94547_P94547 or sp_P96575_P96575 or sp_P51831_P51831 | -
3-hydroxyacyl-[acyl-carrier-protein] dehydratase (n-C4:0) | (R)-3-Hydroxyacyl-[acyl-carrier protein] <-> H2O + But-2-enoyl-[acyl-carrier protein] | cytosol | 4.2.1.59, 4.2.1.58, 4.2.1.60, 4.2.1.61 | sp_P94584_P94584 | -
(3R)-3-Hydroxybutanoyl-[acyl-carrier-protein] hydro-lyase | D-3-Hydroxyhexanoyl-[acp] <-> H2O + (2E)-Hexenoyl-[acp] | cytosol | 2.3.1.86 | sp_O07610_O07610 or sp_O31826_O31826 or sp_P23971_P23971 or sp_P94547_P94547 or sp_P96575_P96575 or sp_P94584_P94584 | -
Hexanoyl-[acyl-carrier protein]:malonyl-CoA C-acyltransferase(decarboxylating, oxoacyl- and enoyl-reducing) | H+ + NADH + (2E)-Hexenoyl-[acp] -> NAD + Hexanoyl-ACP | cytosol | 2.3.1.86 | sp_O07610_O07610 or sp_O31826_O31826 or sp_P23971_P23971 or sp_P94547_P94547 or sp_P96575_P96575 or sp_P54616_P54616 | -
hexanoyl-[acyl-carrier protein]:malonyl-[acyl-carrier-protein] C-acyltransferase (decarboxylating) | H+ + Hexanoyl-ACP + Malonyl-acyl-carrierprotein- -> CO2 + 3-oxooctanoyl-acp + ACP | cytosol | 2.3.1.180 | sp_O07610_O07610 or sp_O31826_O31826 or sp_P23971_P23971 or sp_P94547_P94547 or sp_P96575_P96575 or sp_O07600_O07600 or sp_O34340_O34340 or sp_O34746_O34746 | -
(3R)-3-Hydroxyoctanoyl-[acyl-carrier-protein]:NADP+ oxidoreductase | NADP + (R)-3-Hydroxyoctanoyl-[acyl-carrier protein] <-> H+ + NADPH + 3-oxooctanoyl-acp | cytosol | 2.3.1.86 | sp_O07610_O07610 or sp_O31826_O31826 or sp_P23971_P23971 or sp_P94547_P94547 or sp_P96575_P96575 or sp_P51831_P51831 | -
(3R)-3-Hydroxypalmitoyl-[acyl-carrier-protein] hydro-lyase | R-3-hydroxypalmitoyl-acyl-carrierprotein- <-> H2O + (2E)-Hexadecenoyl-[acp] | cytosol | 2.3.1.86 | sp_O07610_O07610 or sp_O31826_O31826 or sp_P23971_P23971 or sp_P94547_P94547 or sp_P96575_P96575 or sp_P94584_P94584 | -
Hexadecanoyl-[acyl-carrier protein]:malonyl-CoA C-acyltransferase(decarboxylating, oxoacyl- and enoyl-reducing) | H+ + NADH + (2E)-Hexadecenoyl-[acp] -> NAD + hexadecanoyl-acp | cytosol | 2.3.1.86 | sp_O07610_O07610 or sp_O31826_O31826 or sp_P23971_P23971 or sp_P94547_P94547 or sp_P96575_P96575 or sp_P54616_P54616 | -
trans hexadecenoyl-[acp] reductase | H+ + NADH + (2E)-Hexadecenoyl-[acp] -> NAD + Palmitoyl-ACP | cytosol | 1.3.1.9 | sp_P54616_P54616 | -
3-oxoacyl-[acyl-carrier-protein] synthase (n-C18:0) | H+ + Malonyl-acyl-carrierprotein- + Palmitoyl-ACP -> CO2 + ACP + 3-Oxooctadecanoyl-[acyl-carrier protein] | cytosol | 2.3.1.179, 2.3.1.41 | sp_O34340_O34340 | -
3-oxoacyl-[acyl-carrier-protein] reductase (n-C18:0) | H+ + NADPH + 3-Oxooctadecanoyl-[acyl-carrier protein] <-> NADP + R-3-Hydroxyoctadecanoyl-acyl-carrierprotein- | cytosol | 1.1.1.100 | sp_P51831_P51831 | -
3-hydroxyacyl-[acyl-carrier-protein] dehydratase (n-C18:0) | R-3-Hydroxyoctadecanoyl-acyl-carrierprotein- -> H2O + trans-octadec-2-enoyl-[acyl-carrier protein] | cytosol | 4.2.1.59, 4.2.1.58, 4.2.1.60, 4.2.1.61 | sp_P94584_P94584 | -
(3R)-3-Hydroxybutanoyl-[acyl-carrier-protein] hydro-lyase | (R)-3-Hydroxyoctanoyl-[acyl-carrier protein] -> H2O + (2E)-Octenoyl-[acp] | cytosol | 2.3.1.86 | sp_O07610_O07610 or sp_O31826_O31826 or sp_P23971_P23971 or sp_P94547_P94547 or sp_P96575_P96575 or sp_P94584_P94584 | -
Octanoyl-[acyl-carrier protein]:malonyl-CoA C-acyltransferase(decarboxylating, oxoacyl- and enoyl-reducing) | H+ + NADH + (2E)-Octenoyl-[acp] -> NAD + Octanoyl-ACP | cytosol | 2.3.1.86 | sp_O07610_O07610 or sp_O31826_O31826 or sp_P23971_P23971 or sp_P94547_P94547 or sp_P96575_P96575 or sp_P54616_P54616 | -
Octanoyl-[acyl-carrier protein]:malonyl-[acyl-carrier-protein] C-acyltransferase (decarboxylating) | H+ + Octanoyl-ACP + Malonyl-acyl-carrierprotein- -> CO2 + 3-oxodecanoyl-acp + ACP | cytosol | 2.3.1.180 | sp_O07610_O07610 or sp_O31826_O31826 or sp_P23971_P23971 or sp_P94547_P94547 or sp_P96575_P96575 or sp_O07600_O07600 or sp_O34340_O34340 or sp_O34746_O34746 | -
(3R)-3-Hydroxydecanoyl-[acyl-carrier-protein]:NADP+ oxidoreductase | H+ + NADPH + 3-oxodecanoyl-acp -> NADP + (R)-3-Hydroxydecanoyl-[acyl-carrier protein] | cytosol | 2.3.1.86 | sp_O07610_O07610 or sp_O31826_O31826 or sp_P23971_P23971 or sp_P94547_P94547 or sp_P96575_P96575 or sp_P51831_P51831 | -
(3R)-3-Hydroxybutanoyl-[acyl-carrier-protein] hydro-lyase | (R)-3-Hydroxydecanoyl-[acyl-carrier protein] <-> H2O + (2E)-Decenoyl-[acp] | cytosol | 2.3.1.86 | sp_O07610_O07610 or sp_O31826_O31826 or sp_P23971_P23971 or sp_P94547_P94547 or sp_P96575_P96575 or sp_P94584_P94584 | -
Decanoyl-[acyl-carrier protein]:malonyl-CoA C-acyltransferase(decarboxylating, oxoacyl- and enoyl-reducing) | H+ + NADH + (2E)-Decenoyl-[acp] -> NAD + Decanoyl-ACP | cytosol | 2.3.1.86 | sp_O07610_O07610 or sp_O31826_O31826 or sp_P23971_P23971 or sp_P94547_P94547 or sp_P96575_P96575 or sp_P54616_P54616 | -
Decanoyl-[acyl-carrier protein]:malonyl-[acyl-carrier-protein] C-acyltransferase (decarboxylating) | H+ + Decanoyl-ACP + Malonyl-acyl-carrierprotein- -> CO2 + 3-oxododecanoyl-acp + ACP | cytosol | 2.3.1.180 | sp_O07610_O07610 or sp_O31826_O31826 or sp_P23971_P23971 or sp_P94547_P94547 or sp_P96575_P96575 or sp_O07600_O07600 or sp_O34340_O34340 or sp_O34746_O34746 | -
(3R)-3-Hydroxydodecanoyl-[acyl-carrier-protein]:NADP+ oxidoreductase | NADP + D-3-Hydroxydodecanoyl-[acp] <-> H+ + NADPH + 3-oxododecanoyl-acp | cytosol | 2.3.1.86 | sp_O07610_O07610 or sp_O31826_O31826 or sp_P23971_P23971 or sp_P94547_P94547 or sp_P96575_P96575 or sp_P51831_P51831 | -
(3R)-3-Hydroxypalmitoyl-[acyl-carrier-protein] hydro-lyase | HMA <-> H2O + (2E)-Tetradecenoyl-[acp] | cytosol | 2.3.1.86 | sp_O07610_O07610 or sp_O31826_O31826 or sp_P23971_P23971 or sp_P94547_P94547 or sp_P96575_P96575 or sp_P94584_P94584 | -
Tetradecanoyl-[acyl-carrier protein]:malonyl-CoA C-acyltransferase(decarboxylating, oxoacyl- and enoyl-reducing) | H+ + NADH + (2E)-Tetradecenoyl-[acp] -> NAD + Myristoyl-ACP | cytosol | 2.3.1.86 | sp_O07610_O07610 or sp_O31826_O31826 or sp_P23971_P23971 or sp_P94547_P94547 or sp_P96575_P96575 or sp_P54616_P54616 | -
Tetradecanoyl-[acyl-carrier protein]:malonyl-[acyl-carrier-protein] C-acyltransferase (decarboxylating) | H+ + Myristoyl-ACP + Malonyl-acyl-carrierprotein- -> CO2 + 3-oxohexadecanoyl-acp + ACP | cytosol | 2.3.1.180 | sp_O07610_O07610 or sp_O31826_O31826 or sp_P23971_P23971 or sp_P94547_P94547 or sp_P96575_P96575 or sp_O07600_O07600 or sp_O34340_O34340 or sp_O34746_O34746 | -
(3R)-3-Hydroxypalmitoyl-[acyl-carrier-protein]:NADP+ oxidoreductase | NADP + R-3-hydroxypalmitoyl-acyl-carrierprotein- <-> H+ + NADPH + 3-oxohexadecanoyl-acp | cytosol | 2.3.1.86 | sp_O07610_O07610 or sp_O31826_O31826 or sp_P23971_P23971 or sp_P94547_P94547 or sp_P96575_P96575 or sp_P51831_P51831 | -
(3R)-3-Hydroxybutanoyl-[acyl-carrier protein]:NADP+ oxidoreductase | NADP + (R)-3-Hydroxybutanoyl-[acyl-carrier protein] <-> H+ + NADPH + Acetoacetyl-ACP | cytosol | 2.3.1.86 | sp_O07610_O07610 or sp_O31826_O31826 or sp_P23971_P23971 or sp_P94547_P94547 or sp_P96575_P96575 or sp_P51831_P51831 | -
Acyl-[acyl-carrier-protein]:malonyl-[acyl-carrier-protein] C-acyltransferase (decarboxylating) | H+ + Malonyl-acyl-carrierprotein- + Acetyl-ACP -> CO2 + Acetoacetyl-ACP + ACP | cytosol | 2.3.1.180 | sp_O07610_O07610 or sp_O31826_O31826 or sp_P23971_P23971 or sp_P94547_P94547 or sp_P96575_P96575 or sp_O07600_O07600 or sp_O34340_O34340 or sp_O34746_O34746 | -
acyl-[acyl-carrier-protein]:NAD+ oxidoreductase | H+ + NADH + trans-2,3-Dehydroacyl-[acyl-carrier protein] -> NAD + Acyl-[acyl-carrier protein] | cytosol | 1.3.1.9 | sp_P54616_P54616 | -
(3R)-3-Hydroxypalmitoyl-[acyl-carrier protein] hydro-lyase | R-3-hydroxypalmitoyl-acyl-carrierprotein- <-> H2O + 2-Hexadecenoyl-[acyl-carrier protein] | cytosol | 4.2.1.59, 4.2.1.58, 4.2.1.60, 4.2.1.61 | sp_P94584_P94584 | -
rxn07579 | H+ + NADH + (2E)-Octadecenoyl-[acp] -> NAD + Stearoyl-[acyl-carrier protein] | cytosol | 1.3.1.9 | sp_P54616_P54616 | -
3-oxoacyl-[acyl-carrier-protein] synthase (n-C12:1) | H+ + Malonyl-acyl-carrierprotein- + cis-dec-3-enoyl-[acyl-carrier protein] -> CO2 + ACP + 3-oxo-cis-dodec-5-enoyl-[acyl-carrier protein] | cytosol | 2.3.1.179, 2.3.1.41 | sp_O34340_O34340 | -
3-oxoacyl-[acyl-carrier-protein] reductase (n-C12:1) | H+ + NADPH + 3-oxo-cis-dodec-5-enoyl-[acyl-carrier protein] <-> NADP + (R)-3-hydroxy-cis-dodec-5-enoyl-[acyl-carrier protein] | cytosol | 1.1.1.100 | sp_P51831_P51831 | -
3-hydroxyacyl-[acyl-carrier-protein] dehydratase (n-C12:1) | (R)-3-hydroxy-cis-dodec-5-enoyl-[acyl-carrier protein] -> H2O + trans-3-cis-5-dodecenoyl-[acyl-carrier protein] | cytosol | 4.2.1.59, 4.2.1.58, 4.2.1.60, 4.2.1.61 | sp_P94584_P94584 | -
enoyl-[acyl-carrier-protein] reductase (NADH) (n-C12:1) | H+ + NADH + trans-3-cis-5-dodecenoyl-[acyl-carrier protein] <-> NAD + cis-dodec-5-enoyl-[acyl-carrier protein] | cytosol | 1.3.1.9 | sp_P54616_P54616 | -
3-oxoacyl-[acyl-carrier-protein] synthase (n-C14:1) | H+ + Malonyl-acyl-carrierprotein- + cis-dodec-5-enoyl-[acyl-carrier protein] -> CO2 + ACP + 3-oxo-cis-myristol-7-eoyl-[acyl-carrier protein] | cytosol | 2.3.1.179, 2.3.1.41 | sp_O34340_O34340 | -
3-oxoacyl-[acyl-carrier-protein] reductase (n-C14:1) | H+ + NADPH + 3-oxo-cis-myristol-7-eoyl-[acyl-carrier protein] <-> NADP + (R)-3-hydroxy-cis-myristol-7-eoyl-[acyl-carrier protein] | cytosol | 1.1.1.100 | sp_P51831_P51831 | -
3-hydroxyacyl-[acyl-carrier-protein] dehydratase (n-C14:1) | (R)-3-hydroxy-cis-myristol-7-eoyl-[acyl-carrier protein] -> H2O + trans-3-cis-7-myristoleoyl-[acyl-carrier protein] | cytosol | 4.2.1.59, 4.2.1.58, 4.2.1.60, 4.2.1.61 | sp_P94584_P94584 | -
enoyl-[acyl-carrier-protein] reductase (NADH) (n-C14:1) | H+ + NADH + trans-3-cis-7-myristoleoyl-[acyl-carrier protein] <-> NAD + Tetradecenoyl-ACP | cytosol | 1.3.1.9 | sp_P54616_P54616 | -
3-oxoacyl-[acyl-carrier-protein] synthase (n-C16:1) | H+ + Malonyl-acyl-carrierprotein- + Tetradecenoyl-ACP -> CO2 + ACP + 3-oxo-cis-palm-9-eoyl-[acyl-carrier protein] | cytosol | 2.3.1.179, 2.3.1.41 | sp_O34340_O34340 | -
3-oxoacyl-[acyl-carrier-protein] reductase (n-C16:1) | H+ + NADPH + 3-oxo-cis-palm-9-eoyl-[acyl-carrier protein] <-> NADP + (R)-3-hydroxy-cis-palm-9-eoyl-[acyl-carrier protein] | cytosol | 1.1.1.100 | sp_P51831_P51831 | -
3-hydroxyacyl-[acyl-carrier-protein] dehydratase (n-C16:1) | (R)-3-hydroxy-cis-palm-9-eoyl-[acyl-carrier protein] -> H2O + trans-3-cis-9-palmitoleoyl-[acyl-carrier protein] | cytosol | 4.2.1.59, 4.2.1.58, 4.2.1.60, 4.2.1.61 | sp_P94584_P94584 | -
enoyl-[acyl-carrier-protein] reductase (NADH) (n-C16:1) | H+ + NADH + trans-3-cis-9-palmitoleoyl-[acyl-carrier protein] <-> NAD + Hexadecenoyl-ACP | cytosol | 1.3.1.9 | sp_P54616_P54616 | -
3-oxoacyl-[acyl-carrier-protein] synthase (n-C18:1) | H+ + Malonyl-acyl-carrierprotein- + Hexadecenoyl-ACP -> CO2 + ACP + 3-oxo-cis-vacc-11-enoyl-[acyl-carrier protein] | cytosol | 2.3.1.179, 2.3.1.41 | sp_O34340_O34340 | -
3-oxoacyl-[acyl-carrier-protein] reductase (n-C18:1) | H+ + NADPH + 3-oxo-cis-vacc-11-enoyl-[acyl-carrier protein] <-> NADP + (R)-3-hydroxy-cis-vacc-11-enoyl-[acyl-carrier protein] | cytosol | 1.1.1.100 | sp_P51831_P51831 | -
3-hydroxyacyl-[acyl-carrier-protein] dehydratase (n-C18:1) | (R)-3-hydroxy-cis-vacc-11-enoyl-[acyl-carrier protein] -> H2O + trans-3-cis-11-vacceoyl-[acyl-carrier protein] | cytosol | 4.2.1.59, 4.2.1.58, 4.2.1.60, 4.2.1.61 | sp_P94584_P94584 | -
enoyl-[acyl-carrier-protein] reductase (NADH) (n-C18:1) | H+ + NADH + trans-3-cis-11-vacceoyl-[acyl-carrier protein] <-> NAD + Octadecenoyl-ACP | cytosol | 1.3.1.9 | sp_P54616_P54616 | -
b-ketoacyl synthetase (Iso-C14:0) | 12 H+ + 8 NADPH + 4 Malonyl-acyl-carrierprotein- + Iso-C6:0 ACP -> 4 H2O + 4 CO2 + 8 NADP + 4 ACP + Iso-C14:0 ACP | cytosol | 2.3.1.179, 2.3.1.41 | sp_O34340_O34340 | -
b-ketoacyl synthetase (Iso-C15:0) | 12 H+ + 8 NADPH + 4 Malonyl-acyl-carrierprotein- + Iso-C7:0 ACP -> 4 H2O + 4 CO2 + 8 NADP + 4 ACP + iso-C15:0 ACP | cytosol | 2.3.1.179, 2.3.1.41 | sp_O34340_O34340 | -
b-ketoacyl synthetase (C15:0) | 15 H+ + 10 NADPH + 5 Malonyl-acyl-carrierprotein- + Fatty Acid (n-C5:0 ACP) -> 5 H2O + 5 CO2 + 10 NADP + 5 ACP + pentadecanoyl-ACP (n-C15:0ACP) | cytosol | 2.3.1.179, 2.3.1.41 | sp_O34340_O34340 | -
b-ketoacyl synthetase (Iso-C16:0) | 15 H+ + 10 NADPH + 5 Malonyl-acyl-carrierprotein- + Iso-C6:0 ACP -> 5 H2O + 5 CO2 + 10 NADP + 5 ACP + Iso-C16:0 ACP | cytosol | 2.3.1.179, 2.3.1.41 | sp_O34340_O34340 | -
b-ketoacyl synthetase (C17:0) | 18 H+ + 12 NADPH + 6 Malonyl-acyl-carrierprotein- + Fatty Acid (n-C5:0 ACP) -> 6 H2O + 6 CO2 + 12 NADP + 6 ACP + heptadecanoyl-ACP (n-C17:0ACP) | cytosol | 2.3.1.179, 2.3.1.41 | sp_O34340_O34340 | -